Glyoxylate and dicarboxylate metabolism in Streptococcus mutans TCI 145
Subsystem of AGORA2 Streptococcus mutans TCI 145, a genome-scale metabolic model of Streptococcus mutans TCI 145, version 2.01. It holds 3 reactions and 3 genes.

1. Glycoaldehyde:CO2 ligase (GCALDL), EC 4.1.1.40
   Carbon dioxide + glycolaldehyde => proton + 3-hydroxypyruvate  (cytosol)
   Genes: K7A_RS0103070
   MetaNetX MNXR3013

2. Glycerate Kinase (GLYCK2), EC 2.7.1.165, 2.7.1.31
   ATP + D-glycerate => D-Glycerate 2-phosphate + ADP + proton  (cytosol)
   Genes: K7A_RS0104240
   KEGG R08572; MetaNetX MNXR100329

3. Phosphoglycolate Phosphatase (PGLYCP), EC 3.1.3.18
   2-phosphonatoglycolate(3-) + Water => glycolate + hydrogenphosphate  (cytosol)
   Genes: K7A_RS0105625
   MetaNetX MNXR4193

Genes: K7A_RS0103070, K7A_RS0104240, K7A_RS0105625